Murein Biosynthesis in an organism or community that the file does not name
Subsystem of 161_or_mb1_mdr_rdr_dp_mb2_lib_bz_fix (JorgeAEP/JorgeEspejel_MasterThesis), a genome-scale metabolic model of an organism or community that the file does not name. It holds 13 reactions and 13 genes.
The model file names no subsystems; reactions are grouped by the subsystem or pathway that their identifiers have in BiGG, VMH, KEGG or MetaCyc, so a group may be only a fragment of its pathway.

1. N-Acetylneuraminate pyruvate-lyase (ACNPLYS), EC 2.5.1.56
   N-Acetyl-D-mannosamine + H2O + Phosphoenolpyruvate <=> N-Acetylneuraminate + Phosphate  (cytosol)
   Rhea 19273, 19274; KEGG R01804; MetaNetX MNXR95297

2. Murein D,D-carboxypeptidase (murein5p3p) (periplasm) (MDDCP5pp), EC 3.4.16.4
   H2O + Two linked disacharide pentapeptide and tripeptide murein units (uncrosslinked, middle of chain) => D-Alanine + Two linked disacharide tetrapeptide and tripeptide murein units (uncrosslinked, middle of chain)  (periplasm)
   Genes: JKJGDJ_00589 or JKJGDJ_03032 or JKJGDJ_03751 or JKJGDJ_04823
   MetaNetX MNXR143209

3. Murein polymerizing transglycosylase (MPTG)
   2 Undecaprenyl-diphospho-N-acetylmuramoyl-(N-acetylglucosamine)-L-ala-D-glu-meso-2,6-diaminopimeloyl-D-ala-D-ala [cytosol] => 2 H+ [cytosol] + Two linked disacharide pentapeptide murein units (uncrosslinked, middle of chain) [periplasm] + 2 Undecaprenyl diphosphate [cytosol]
   Genes: JKJGDJ_01406 or JKJGDJ_01893 or JKJGDJ_02504 or JKJGDJ_05475 or (JKJGDJ_01406 and JKJGDJ_01893) or (JKJGDJ_01406 and JKJGDJ_02123) or (JKJGDJ_01406 and JKJGDJ_02504) or (JKJGDJ_01406 and JKJGDJ_03415) or (JKJGDJ_01406 and JKJGDJ_01893 and JKJGDJ_02123) or (JKJGDJ_01406 and JKJGDJ_01893 and JKJGDJ_03415) or (JKJGDJ_01406 and JKJGDJ_02123 and JKJGDJ_02504) or (JKJGDJ_01406 and JKJGDJ_02424 and JKJGDJ_03415) or (JKJGDJ_01406 and JKJGDJ_02504 and JKJGDJ_03415)
   MetaNetX MNXR143249

4. Murein crosslinking transpeptidase 1A:(A2pm->D-ala) (periplasm) (MCTP1App)
   Two linked disacharide pentapeptide murein units (uncrosslinked, middle of chain) => D-Alanine + Two disacharide linked murein units, pentapeptide crosslinked tetrapeptide (A2pm->D-ala) (middle of chain)  (periplasm)
   Genes: JKJGDJ_02128 or JKJGDJ_02504 or JKJGDJ_03414 or (JKJGDJ_02128 and JKJGDJ_03414) or (JKJGDJ_02128 and JKJGDJ_02504 and JKJGDJ_03414)
   MetaNetX MNXR101426

5. Murein D,D-carboxypeptidase (murein5px4p) (periplasm) (MDDCP1pp), EC 3.4.16.4
   H2O + Two disacharide linked murein units, pentapeptide crosslinked tetrapeptide (A2pm->D-ala) (middle of chain) => D-Alanine + Two disacharide linked murein units, tetrapeptide corsslinked tetrapeptide (A2pm->D-ala) (middle of chain)  (periplasm)
   Genes: JKJGDJ_00589 or JKJGDJ_03032 or JKJGDJ_03751 or JKJGDJ_04823
   MetaNetX MNXR143206

6. Murein L,D-carboxypeptidase (murein5px4p) (periplasm) (MLDCP1App), EC 3.4.17.13
   H2O + Two disacharide linked murein units, pentapeptide crosslinked tetrapeptide (A2pm->D-ala) (middle of chain) => D-Alanyl-D-alanine + Two disacharide linked murein units, tripeptide crosslinked tetrapeptide (A2pm->D-ala) (middle of chain)  (periplasm)
   MetaNetX MNXR143237

7. Murein crosslinking transpeptidase 1B:(A2pm->A2pm) (periplasm) (MCTP1Bpp)
   Two linked disacharide pentapeptide murein units (uncrosslinked, middle of chain) => D-Alanyl-D-alanine + Two disacharide linked murein units, pentapeptide corsslinked tripeptide (A2pm->A2pm) (middle of chain)  (periplasm)
   Genes: JKJGDJ_02504
   MetaNetX MNXR143204

8. Murein L,D-carboxypeptidase (murein5px3p) (periplasm) (MLDCP3App), EC 3.4.17.13
   H2O + Two disacharide linked murein units, pentapeptide corsslinked tripeptide (A2pm->A2pm) (middle of chain) => D-Alanyl-D-alanine + Two disacharide linked murein units, tripeptide crosslinked tripeptide (A2pm->A2pm) (middle of chain)  (periplasm)
   MetaNetX MNXR143241

9. Murein D,D-carboxypeptidase (murein5p5p) (periplasm) (MDDCP3pp), EC 3.4.16.4
   H2O + Two linked disacharide pentapeptide murein units (uncrosslinked, middle of chain) => D-Alanine + Two linked disacharide pentapeptide and tetrapeptide murein units (uncrosslinked, middle of chain)  (periplasm)
   Genes: JKJGDJ_00589 or JKJGDJ_03032 or JKJGDJ_03751 or JKJGDJ_04823
   MetaNetX MNXR101431

10. Murein D,D-carboxypeptidase (murein5p4p) (periplasm) (MDDCP4pp), EC 3.4.16.4
   H2O + Two linked disacharide pentapeptide and tetrapeptide murein units (uncrosslinked, middle of chain) => D-Alanine + Two linked disacharide tetrapeptide murein units (uncrosslinked, middle of chain)  (periplasm)
   Genes: JKJGDJ_00589 or JKJGDJ_03032 or JKJGDJ_03751 or JKJGDJ_04823
   MetaNetX MNXR143208

11. Murein polymerizing transglycosylase 2 (three linked units) (MPTG2)
   Two linked disacharide pentapeptide murein units (uncrosslinked, middle of chain) [periplasm] + Undecaprenyl-diphospho-N-acetylmuramoyl-(N-acetylglucosamine)-L-ala-D-glu-meso-2,6-diaminopimeloyl-D-ala-D-ala [cytosol] => H+ [cytosol] + Three linked disacharide pentapeptide murein units (uncrosslinked, middle of chain) [periplasm] + Undecaprenyl diphosphate [cytosol]
   Genes: JKJGDJ_01406 or JKJGDJ_01893 or JKJGDJ_02504 or (JKJGDJ_01406 and JKJGDJ_01893) or (JKJGDJ_01406 and JKJGDJ_02123) or (JKJGDJ_01406 and JKJGDJ_02504) or (JKJGDJ_01406 and JKJGDJ_03415) or (JKJGDJ_01406 and JKJGDJ_01893 and JKJGDJ_02123) or (JKJGDJ_01406 and JKJGDJ_01893 and JKJGDJ_03415) or (JKJGDJ_01406 and JKJGDJ_02123 and JKJGDJ_02504) or (JKJGDJ_01406 and JKJGDJ_02424 and JKJGDJ_03415) or (JKJGDJ_01406 and JKJGDJ_02504 and JKJGDJ_03415)
   MetaNetX MNXR143250

12. Murein crosslinking transpeptidase 1A:(A2pm->D-ala) (periplasm) (MCTP2App)
   Three linked disacharide pentapeptide murein units (uncrosslinked, middle of chain) => 2 D-Alanine + Three disacharide linked murein units (pentapeptide crosslinked tetrapeptide (A2pm->D-ala) tetrapeptide corsslinked tetrapeptide (A2pm->D-ala)) (middle of chain)  (periplasm)
   Genes: JKJGDJ_02128 or JKJGDJ_02504 or JKJGDJ_03414 or (JKJGDJ_02128 and JKJGDJ_03414) or (JKJGDJ_02128 and JKJGDJ_02504 and JKJGDJ_03414)
   MetaNetX MNXR143205

13. Murein D,D-carboxypeptidase (murein5px4px4p) (periplasm) (MDDCP2pp), EC 3.4.16.4
   H2O + Three disacharide linked murein units (pentapeptide crosslinked tetrapeptide (A2pm->D-ala) tetrapeptide corsslinked tetrapeptide (A2pm->D-ala)) (middle of chain) => D-Alanine + Three disacharide linked murein units (tetrapeptide crosslinked tetrapeptide (A2pm->D-ala) & tetrapeptide corsslinked tetrapeptide (A2pm->D-ala)) (middle of chain)  (periplasm)
   Genes: JKJGDJ_00589 or JKJGDJ_03032 or JKJGDJ_03751 or JKJGDJ_04823
   MetaNetX MNXR143207